AGORA2 Clostridium perfringens SM101: Thiamine metabolism
Organism: Clostridium perfringens SM101
14 reactions and 16 genes.

reaction | equation | compartment | EC | gene rule | PMID
4-amino-5-hydroxymethyl-2-methylpyrimidine synthetase | 5-amino-1-(5-phospho-D-ribosyl)imidazole + H2O => 4-Amino-5-hydroxymethyl-2-methylpyrimidine + glycolaldehyde + 0.5 O2 + phosphate | cytosol | - | CPR_RS03415 | -
hydroxymethylpyrimidine kinase (ATP) | 4-Amino-5-hydroxymethyl-2-methylpyrimidine + ATP => 4-Amino-2-methyl-5-phosphomethylpyrimidine + ADP + H+ | cytosol | 2.7.1.49 | CPR_RS06700 | -
phosphomethylpyrimidine kinase | 4-Amino-2-methyl-5-phosphomethylpyrimidine + ATP => 2-Methyl-4-amino-5-hydroxymethylpyrimidine diphosphate + ADP | cytosol | 2.7.4.7 | 289380.15.1314_18.peg | -
thiamine-phosphate diphosphorylase | 2-Methyl-4-amino-5-hydroxymethylpyrimidine diphosphate + 4-Methyl-5-(2-phosphoethyl)-thiazole + H+ => Diphosphate + Thiamin monophosphate | cytosol | 2.5.1.3 | CPR_RS06690 | -
thiamine-phosphate kinase | ATP + Thiamin monophosphate => ADP + Thiamine diphosphate | cytosol | 2.7.4.16 | - | -
Thiamine-phosphate diphosphorylase | 2-Methyl-4-amino-5-hydroxymethylpyrimidine diphosphate + 4-Methyl-5-[2-(phosphonooxy)ethyl]-1,3-thiazole-2-carboxylate + 2 H+ <=> CO2 + Diphosphate + Thiamin monophosphate | cytosol | - | 289380.15.1312_5.peg or 289380.15.1544_5.peg | -
4-amino-2-methyl-5-phosphomethylpyrimidine synthetase | 5-amino-1-(5-phospho-D-ribosyl)imidazole + H2O + NAD+ => 4-Amino-2-methyl-5-phosphomethylpyrimidine + 2 Formate + 3 H+ + NADH | cytosol | - | - | -
4-amino-2-methyl-5-phosphomethylpyrimidine synthetase | 5-amino-1-(5-phospho-D-ribosyl)imidazole + S-Adenosyl-L-methionine => 4-Amino-2-methyl-5-phosphomethylpyrimidine + carbon monoxide + 5-Deoxyadenosine + Formate + 2 H+ + L-methionine | cytosol | - | 289380.15.645_16.peg | -
hydroxyethylthiazole kinase | 4-Methyl-5-(2-hydroxyethyl)-thiazole + ATP => 4-Methyl-5-(2-phosphoethyl)-thiazole + ADP + H+ | cytosol | 2.7.1.50 | CPR_RS06695 | -
sarcosine:oxygen oxidoreductase (deaminating) | H2O + O2 + Sarcosine => glyoxylate + Hydrogen peroxide + methylammonium | cytosol | - | - | -
tRNA uracil 4-sulfurtransferase | Adenylyl-[ThiS protein] + S-sulfanylcysteine-[IscS protein] + NADPH <=> AMP + HS-[IscS protein] + NADP+ + Thiocarboxy-[ThiS protein] | cytosol | - | 289380.15.1377_21.peg | -
Thiazole synthase | 1-deoxy-D-xylulose 5-phosphate + Iminoglycine + Thiocarboxy-[ThiS protein] <=> 2-[(2R,5Z)-2-Carboxy-4-methylthiazol-5(2H)-ylidene]ethyl phosphate + 2 H2O + H+ + [ThiS protein] | cytosol | - | 289380.15.1546.peg | -
thiazole phosphate synthesis | ATP + L-cysteine + 1-deoxy-D-xylulose 5-phosphate + L-tyrosine => 4-Hydroxy-benzyl alcohol + 4-Methyl-5-(2-phosphoethyl)-thiazole + L-alanine + AMP + CO2 + H2O + H+ + Diphosphate | cytosol | - | unknown genes and (CPR_RS08780 or CPR_RS13315 or CPR_RS07245) and unknown gene and CPR_RS07840 and CPR_RS07845 | -
Thiamin Pyrophosphokinase (Ec 2.7.6.2) | ATP + Thiamin => AMP + H+ + Thiamine diphosphate | cytosol | 2.7.6.2 | CPR_RS08530 | -

Genes: CPR_RS03415, 289380.15.645_16.peg, 289380.15.1546.peg, CPR_RS06695, CPR_RS06700, 289380.15.1314_18.peg, 289380.15.1377_21.peg, CPR_RS08780, CPR_RS13315, CPR_RS07245, CPR_RS07840, CPR_RS07845, CPR_RS08530, CPR_RS06690, 289380.15.1312_5.peg, 289380.15.1544_5.peg